Amino sugar and nucleotide sugar metabolism in Lacticaseibacillus casei
Subsystem of Lactobacillus casei strain Z11 (Tjmoutinho/Lactobacillus), a genome-scale metabolic model of Lacticaseibacillus casei. It holds 11 reactions and 13 genes.
The model file names no subsystems; reactions are grouped by the subsystem or pathway that their identifiers have in BiGG, VMH, KEGG or MetaCyc, so a group may be only a fragment of its pathway.

- N-Acetyl-D-glucosamine 6-phosphate <=> N-Acetyl-D-glucosamine1-phosphate in the cytosol. N-Acetyl-D-glucosamine 1-phosphate 1,6-phosphomutase (EC 5.4.2.3), encoded by 1582__SBML_DOTNSBML_DOT__peg_._1591.
- UTP + N-Acetyl-D-glucosamine1-phosphate <=> PPi + UDP-N-acetylglucosamine in the cytosol. UTP:N-acetyl-alpha-D-glucosamine-1-phosphate uridylyltransferase (EC 2.7.7.23), encoded by (1582__SBML_DOTNSBML_DOT__peg_._2683 and 1582__SBML_DOTNSBML_DOT__peg_._2683) or 1582__SBML_DOTNSBML_DOT__peg_._645.
- UDP-N-acetylglucosamine <=> UDP-N-acetyl-D-galactosamine in the cytosol. UDP-N-acetyl-D-glucosamine 4-epimerase (EC 5.1.3.2, 5.1.3.7), encoded by 1582__SBML_DOTNSBML_DOT__peg_._623 or 1582__SBML_DOTNSBML_DOT__peg_._668.
- UDP-N-acetylglucosamine + Phosphoenolpyruvate <=> Phosphate + UDP-N-acetylglucosamine enolpyruvate in the cytosol. Phosphoenolpyruvate:UDP-N-acetyl-D-glucosamine 1-carboxyvinyl-transferase (EC 2.5.1.7), encoded by 1582__SBML_DOTNSBML_DOT__peg_._318.
- NADP + UDP-MurNAc <=> NADPH + H+ + UDP-N-acetylglucosamine enolpyruvate in the cytosol. UDP-N-acetylmuramate:NADP+ oxidoreductase (EC 1.1.1.158, 1.3.1.98), encoded by 1582__SBML_DOTNSBML_DOT__peg_._2470.
- UDP-N-acetylglucosamine => UDP-N-acetyl-D-mannosamine in the cytosol. UDP-N-acetyl-D-glucosamine 2-epimerase (EC 5.1.3.14), no gene assigned.
- H2O + N-Acetyl-D-glucosamine 6-phosphate <=> Acetate + D-Glucosamine phosphate in the cytosol. N-Acetyl-D-glucosamine-6-phosphate amidohydrolase (EC 3.5.1.25), encoded by 1582__SBML_DOTNSBML_DOT__peg_._1819 or 1582__SBML_DOTNSBML_DOT__peg_._990.
- H2O + D-Glucosamine phosphate => NH3 + D-fructose-6-phosphate in the cytosol. D-glucosamine-6-phosphate aminohydrolase (ketol isomerizing) (EC 3.5.99.6), encoded by 1582__SBML_DOTNSBML_DOT__peg_._1617.
- D-Glucosamine1-phosphate <=> D-Glucosamine phosphate in the cytosol. D-Glucosamine 1-phosphate 1,6-phosphomutase (EC 5.4.2.10), encoded by 1582__SBML_DOTNSBML_DOT__peg_._2068 or 1582__SBML_DOTNSBML_DOT__peg_._2212.
- Acetyl-CoA + D-Glucosamine1-phosphate => CoA + H+ + N-Acetyl-D-glucosamine1-phosphate in the cytosol. Acetyl-CoA:D-glucosamine-1-phosphate N-acetyltransferase (EC 2.3.1.157), encoded by 1582__SBML_DOTNSBML_DOT__peg_._2683 and 1582__SBML_DOTNSBML_DOT__peg_._2683.
- ATP + D-Galacturonate <=> ADP + H+ + D-Galacturonate 1-phosphate in the cytosol. ATP:D-galacturonate 1-phosphotransferase (EC 2.7.1.44), encoded by 1582__SBML_DOTNSBML_DOT__peg_._1296.